AGORA2 Bacteroides finegoldii DSM 17565: Terpenoid backbone biosynthesis
Organism: Bacteroides finegoldii DSM 17565
10 reactions and 8 genes.

1. 1-deoxy-D-xylulose 5-phosphate synthase, EC 4.1.3.37
   Glyceraldehyde 3-phosphate + H+ + Pyruvate => CO2 + 1-deoxy-D-xylulose 5-phosphate  (cytosol)
   Genes: 483215.6.1340.peg or 483215.6.321.peg

2. 1-deoxy-D-xylulose reductoisomerase, reversible, EC 1.1.1.267
   1-deoxy-D-xylulose 5-phosphate + H+ + NADPH <=> 2-C-methyl-D-erythritol 4-phosphate + NADP+  (cytosol)
   Genes: 483215.6.peg.1434

3. 2-C-methyl-D-erythritol 4-phosphate cytidylyltransferase, EC 2.7.7.60
   2-C-methyl-D-erythritol 4-phosphate + CTP + H+ => 4-(cytidine 5-diphospho)-2-C-methyl-D-erythritol + Diphosphate  (cytosol)
   Genes: 483215.6.peg.734

4. 4-(cytidine 5-diphospho)-2-C-methyl-D-erythritol kinase, EC 2.7.1.148
   4-(cytidine 5-diphospho)-2-C-methyl-D-erythritol + ATP => 2-phospho-4-(cytidine 5-diphospho)-2-C-methyl-D-erythritol + ADP + H+  (cytosol)
   Genes: 483215.6.peg.1812

5. 2-C-methyl-D-erythritol 2,4-cyclodiphosphate synthase, EC 4.6.1.12
   2-phospho-4-(cytidine 5-diphospho)-2-C-methyl-D-erythritol => 2-C-methyl-D-erythritol 2,4-cyclodiphosphate + CMP  (cytosol)
   Genes: 483215.6.peg.758

6. 2C-methyl-D-erythritol 2,4 cyclodiphosphate dehydratase, EC 1.17.7.1
   2-C-methyl-D-erythritol 2,4-cyclodiphosphate + NADH => 1-hydroxy-2-methyl-2-(E)-butenyl 4-diphosphate + H2O + NAD+  (cytosol)
   Genes: 483215.6.peg.3331

7. 1-hydroxy-2-methyl-2-(E)-butenyl 4-diphosphate reductase (dmpp), EC 1.17.1.2
   1-hydroxy-2-methyl-2-(E)-butenyl 4-diphosphate + H+ + NADH => Dimethylallyl diphosphate + H2O + NAD+  (cytosol)
   Genes: 483215.6.peg.1538

8. 4-hydroxy-3-methylbut-2-enyl diphosphate reductase (NADP), reversible, EC 1.17.1.2
   1-hydroxy-2-methyl-2-(E)-butenyl 4-diphosphate + H+ + NADPH <=> Dimethylallyl diphosphate + H2O + NADP+  (cytosol)
   Genes: 483215.6.peg.1538

9. 1-hydroxy-2-methyl-2-(E)-butenyl 4-diphosphate reductase (ipdp), EC 1.17.1.2
   1-hydroxy-2-methyl-2-(E)-butenyl 4-diphosphate + H+ + NADH => H2O + Isopentenyl diphosphate + NAD+  (cytosol)
   Genes: 483215.6.peg.1538

10. isopentenyl-diphosphateNAD(P)+ oxidoreductase, EC 1.17.1.2
   1-hydroxy-2-methyl-2-(E)-butenyl 4-diphosphate + H+ + NADPH => H2O + Isopentenyl diphosphate + NADP+  (cytosol)
   Genes: 483215.6.peg.1538